One subsystem of Clostridium_difficile_R20291_SEED_model (csbl/Jenior_CdifficileGENRE_2021), a genome-scale metabolic model of Clostridioides difficile R20291: 6 reactions and 1 gene.
The model file names no subsystems; reactions are grouped by the subsystem or pathway that their identifiers have in BiGG, VMH, KEGG or MetaCyc, so a group may be only a fragment of its pathway.

- 4-Coumaroyl-CoA + Pelargonin ⇌ CoA + Pelargonidin 3-O-beta-D-glucoside 5-O-(6-coumaroyl-beta-D-glucoside) in the cytosol_0. hydroxycinnamoyl CoA anthocyanidin 3 5 diglucoside 5 O glucoside 6 O hydroxycinnamoyltransferase (EC 2.3.1.153), encoded by 645463.3.peg.3557.
- Caffeoyl-CoA + Cyanin ⇌ CoA + Cyanidin 3-glucoside 5-caffeoylglucoside in the cytosol_0. hydroxycinnamoyl CoA anthocyanidin 3 5 diglucoside 5 O glucoside 6 O hydroxycinnamoyltransferase (EC 2.3.1.153), encoded by 645463.3.peg.3557.
- Caffeoyl-CoA + Delphin ⇌ CoA + Delphinidin 3-glucoside 5-caffoyl-glucoside in the cytosol_0. hydroxycinnamoyl CoA anthocyanidin 3 5 diglucoside 5 O glucoside 6 O hydroxycinnamoyltransferase (EC 2.3.1.153), encoded by 645463.3.peg.3557.
- 4-Coumaroyl-CoA + Delphin ⇌ CoA + Delphinidin 3-O-beta-D-glucoside 5-O-(6-coumaroyl-beta-D-glucoside) in the cytosol_0. hydroxycinnamoyl CoA anthocyanidin 3 5 diglucoside 5 O glucoside 6 O hydroxycinnamoyltransferase (EC 2.3.1.153), encoded by 645463.3.peg.3557.
- Caffeoyl-CoA + Pelargonin ⇌ CoA + Pelargonidin 3-glucoside 5-caffeoylglucoside in the cytosol_0. hydroxycinnamoyl CoA anthocyanidin 3 5 diglucoside 5 O glucoside 6 O hydroxycinnamoyltransferase (EC 2.3.1.153), encoded by 645463.3.peg.3557.
- 4-Coumaroyl-CoA + Cyanin ⇌ CoA + Cyanidin 3-O-beta-D-glucoside 5-O-(6-coumaroyl-beta-D-glucoside) in the cytosol_0. hydroxycinnamoyl CoA anthocyanidin 3 5 diglucoside 5 O glucoside 6 O hydroxycinnamoyltransferase (EC 2.3.1.153), encoded by 645463.3.peg.3557.

Subsystem: Anthocyanin biosynthesis